iYL1228 strain model KP12781: Intracellular source/sink
Organism: Klebsiella pneumoniae strain KP12781
2 reactions.

Boundary reactions, cytosol, both ways: DNA; DNA 5-methylcytosine.